One subsystem of SRR9275513.asm1 (Gibbons-Lab/2021_microbiome_course_data), a genome-scale metabolic model of an organism or community that the file does not name: 25 reactions and 47 genes.
The model file names no subsystems; reactions are grouped by the subsystem or pathway that their identifiers have in BiGG, VMH, KEGG or MetaCyc, so a group may be only a fragment of its pathway.

- Ethanol + NADP+ ⇌ Acetaldehyde + H+ + NADPH in the cytosol. Alcohol dehydrogenase (ethanol, NADP) (EC 1.1.1.1, 1.1.1.184, 1.1.1.2, 1.1.1.21, 1.1.1.71), encoded by k141_130_35 or k141_146_51 or k141_14_74 or k141_51_130 or k141_84_17. KEGG R00746; MetaNetX MNXR95726.
- D-Glycerate 2-phosphate ⇌ H2O + Phosphoenolpyruvate in the cytosol. Enolase (EC 4.2.1.11), encoded by k141_109_1 or k141_10_49 or k141_149_1 or k141_96_1. Rhea 10164, 10165; KEGG R00658; MetaNetX MNXR97932.
- ADP + H+ + Phosphoenolpyruvate → ATP + Pyruvate in the cytosol. Pyruvate kinase (EC 2.7.1.40), encoded by k141_90_5 or k141_91_6. Rhea 18157, 18158; KEGG R00200; MetaNetX MNXR103371.
- L-Lactate + NAD+ ⇌ H+ + NADH + Pyruvate in the cytosol. L-lactate dehydrogenase (EC 1.1.1.27), encoded by k141_142_20 or k141_59_2. Rhea 23444, 23445; KEGG R00703; MetaNetX MNXR101040.
- CoA + NAD+ + Pyruvate → Acetyl-CoA + CO2 + NADH in the cytosol. Pyruvate dehydrogenase (EC 1.2.1.51, 1.2.4.1, 1.8.1.4, 2.3.1.12), encoded by k141_79_23 or k141_82_57. Rhea 28042, 28043; KEGG R00209; MetaNetX MNXR102425.
- ATP + H2O + Pyruvate → AMP + 2 H+ + Phosphoenolpyruvate + Phosphate in the cytosol. Phosphoenolpyruvate synthase (EC 2.7.9.2), encoded by k141_58_34. Rhea 11364, 11365; KEGG R00199; MetaNetX MNXR103140.
- D-Fructose 1,6-bisphosphate ⇌ Dihydroxyacetone phosphate + Glyceraldehyde 3-phosphate in the cytosol. Fructose-bisphosphate aldolase (EC 4.1.2.13), encoded by k141_138_3. Rhea 14729, 14730; KEGG R01068; MetaNetX MNXR99459.
- Dihydroxyacetone phosphate ⇌ Glyceraldehyde 3-phosphate in the cytosol. Triose-phosphate isomerase (EC 5.3.1.1), encoded by k141_44_61 or k141_44_62 or k141_51_151. Rhea 18585, 18586; KEGG R01015; MetaNetX MNXR104918.
- Glyceraldehyde 3-phosphate + NAD+ + Phosphate ⇌ 3-Phospho-D-glyceroyl phosphate + H+ + NADH in the cytosol. Glyceraldehyde-3-phosphate dehydrogenase (EC 1.2.1.12, 1.2.1.59), encoded by k141_121_2 or k141_160_19 or k141_162_77. Rhea 10300, 10301; KEGG R01061; MetaNetX MNXR100040.
- 3-Phospho-D-glyceroyl phosphate + H+ + NADPH → Glyceraldehyde 3-phosphate + NADP+ + Phosphate in the cytosol. Glyceraldehyde-3-phosphate dehydrogenase (NAD(P)+) (phosphorylating) (EC 1.2.1.13, 1.2.1.59), encoded by k141_121_2 or k141_160_19. Rhea 10296, 10297; KEGG R01063; MetaNetX MNXR100041.
- 3-Phospho-D-glycerate + ATP ⇌ 3-Phospho-D-glyceroyl phosphate + ADP in the cytosol. Phosphoglycerate kinase (EC 2.7.2.3), encoded by k141_44_61 or k141_51_150. Rhea 14801, 14802; KEGG R01512; MetaNetX MNXR102538.
- D-Fructose 1,6-bisphosphate + H2O → D-Fructose 6-phosphate + Phosphate in the cytosol. Fructose-bisphosphatase (EC 3.1.3.11), encoded by k141_108_57 or k141_118_17. Rhea 11064, 11065; MetaNetX MNXR99465.
- Beta D glucose 6 phosphate ⇌ D-Fructose 6-phosphate in the cytosol. Glucose 6 phosphate isomerase (EC 5.3.1.9), encoded by k141_103_1. KEGG R03321; MetaNetX MNXR99910.
- D-Glucose 6-phosphate ⇌ D-Fructose 6-phosphate in the cytosol. Glucose-6-phosphate isomerase (EC 5.3.1.9), encoded by k141_103_1 or k141_107_4. MetaNetX MNXR102535.
- Alpha-D-glucose 6 phosphate ⇌ D-Fructose 6-phosphate in the cytosol. Glucose-6-phosphateisomerase,glycosome, encoded by k141_103_1.
- D-Glucose 1-phosphate + H2O → D-Glucose + Phosphate in the cytosol. Glucose-1-phosphatase (EC 3.1.3.10), encoded by k141_118_17 or k141_51_97 or k141_79_59. Rhea 19933, 19934; KEGG R00304; MetaNetX MNXR99844.
- Alpha D-glucose ⇌ D-Glucose in the cytosol. GalMr_2, no gene assigned.
- ATP + D-Glucose → ADP + D-Glucose 6-phosphate + H+ in the cytosol. Hexokinase (D-glucose:ATP) (EC 2.7.1.1, 2.7.1.2), encoded by k141_101_36 or k141_101_46 or k141_160_3 or k141_82_70. Rhea 17825, 17826; KEGG R00299; MetaNetX MNXR100612.
- D-Glucose 6-phosphate + H2O → D-Glucose + Phosphate in the cytosol. Glucose-6-phosphate phosphatase (EC 3.1.3.58, 3.1.3.9), encoded by k141_79_59 or k141_82_70 or k141_84_77. Rhea 16689, 16690; KEGG R00303; MetaNetX MNXR99912.
- D-Glucose 1-phosphate + H2O → D-Glucose + Phosphate in the periplasm. Glucose-1-phosphatase (EC 3.1.3.10), encoded by k141_18_26. Rhea 19933, 19934; KEGG R00304; MetaNetX MNXR99844.
- Dihydrolipolprotein H2S2X + NAD+ → H+ + Lipoylprotein S2X + NADH in the cytosol. Glycine-cleavage complex (EC 1.8.1.4), encoded by k141_14_13 or k141_82_57. KEGG R03815; MetaNetX MNXR100069.
- ATP + D-Glucose 1-phosphate + H+ → ADPglucose + Diphosphate in the cytosol. Glucose-1-phosphate adenylyltransferase (EC 2.7.7.27), encoded by k141_51_32 or k141_67_31. Rhea 12120, 12121; KEGG R00948; MetaNetX MNXR100243.
- D-Glycerate 2-phosphate ⇌ 3-Phospho-D-glycerate in the cytosol. Phosphoglycerate mutase (EC 5.4.2.1, 5.4.2.11, 5.4.2.12), encoded by k141_159_46 or k141_2_10 or k141_42_1 or k141_49_1 or k141_67_12. Rhea 15901, 15902; KEGG R01518; MetaNetX MNXR102547.
- Glycogen C6H10O5 → Branching glycogen in the cytosol. 1,4-alpha-glucan branching enzyme (glycogen -> bglycogen) (EC 2.4.1.18), encoded by k141_149_24 or k141_62_13. MetaNetX MNXR100155.
- Branching glycogen → Glycogen C6H10O5 in the cytosol. Glycogen debranching enzyme (bglycogen -> glycogen) (EC 2.4.1.18), encoded by k141_90_10. MetaNetX MNXR100155.

Genes: k141_130_35, k141_146_51, k141_14_74, k141_51_130, k141_84_17, k141_109_1, k141_10_49, k141_149_1, k141_96_1, k141_138_3, k141_108_57, k141_118_17, k141_51_97, k141_79_59, k141_18_26, k141_103_1, k141_82_70, k141_84_77, k141_121_2, k141_160_19, k141_162_77, k141_14_13, k141_82_57, k141_149_24, k141_62_13, k141_90_10, k141_51_32, k141_67_31, k141_101_36, k141_101_46, k141_160_3, k141_142_20, k141_59_2, k141_79_23, k141_107_4, k141_44_61, k141_51_150, k141_159_46, k141_2_10, k141_42_1, k141_49_1, k141_67_12, k141_58_34, k141_90_5, k141_91_6, k141_44_62, k141_51_151

Subsystem: Glycolysis / Gluconeogenesis